1965555.0 (lanl/friendlyNets): Cysteine and methionine metabolism
Organism: Lachnoclostridium sp. An131
13 reactions and 11 genes.
The model file names no subsystems; reactions are grouped by the subsystem or pathway that their identifiers have in BiGG, VMH, KEGG or MetaCyc, so a group may be only a fragment of its pathway.

- Acetyl-CoA + L-Serine => CoA + O-Acetyl-L-serine in the cytosol. acetyl-CoA:L-serine O-acetyltransferase (EC 2.3.1.30), encoded by WP_087164312.1.
- H2S + O-Acetyl-L-serine => Acetate + L-Cysteine in the cytosol. O3-acetyl-L-serine:hydrogen-sulfide 2-amino-2-carboxyethyltransferase (EC 2.5.1.47, 2.5.1.65), encoded by WP_087165762.1.
- 2-Oxoglutarate + L-Cysteine <=> Mercaptopyruvate + L-Glutamate in the cytosol. L-Cysteine:2-oxoglutarate aminotransferase (EC 2.6.1.1, 2.6.1.3), encoded by WP_087164856.1 or WP_087165413.1 or WP_087164739.1 or WP_087163738.1.
- L-Cysteine + O-Succinyl-L-homoserine <=> (2R)-2-azaniumyl-4-{[(2R)-2-azaniumyl-2-carboxylatoethyl]sulfanyl}butanoate + Succinate + H+ in the cytosol. O-Succinyl-L-homoserine succinate-lyase (adding cysteine) (EC 2.5.1.48, 4.2.99.9), encoded by WP_087165330.1.
- 5-Methylthioadenosine + H2O <=> Adenine + 5-Methylthio-D-ribose in the cytosol. Methylthioadenosine methylthioribohydrolase (EC 3.2.2.16, 3.2.2.9), encoded by WP_087164192.1 and WP_087164192.1.
- H2O + S-Adenosyl-homocysteine <=> Adenine + S-Ribosylhomocysteine in the cytosol. S-Adenosyl-L-homocysteine homocysteinylribohydrolase (EC 3.2.2.9), encoded by WP_087164192.1.
- O-Acetyl-L-homoserine + H2S2O3 + trdrd => Acetate + H+ + Sulfite + Homocysteine + trdox in the cytosol. O-acetyl-L-homoserine acetate-lyase (L-homocysteine forming), encoded by WP_087165330.1.
- Homocysteine + 5-Methyltetrahydrofolate <=> L-Methionine + Tetrahydrofolate in the cytosol. 5-Methyltetrahydrofolate:L-homocysteine S-methyltransferase (EC 2.1.1.13), encoded by WP_087166065.1.
- H2O + ATP + L-Methionine => Phosphate + PPi + S-Adenosyl-L-methionine + H+ in the cytosol. ATP:L-methionine S-adenosyltransferase (EC 2.5.1.6), encoded by WP_087166010.1.
- H2S + O-Acetyl-L-homoserine => Acetate + Homocysteine in the cytosol. O-acetyl-L-homoserine:hydrogen sulfide S-(3-amino-3-carboxypropyl)transferase (EC 2.5.1.49, 4.2.99.10), encoded by WP_087165330.1.
- Succinyl-CoA + L-Homoserine => CoA + O-Succinyl-L-homoserine in the cytosol. Succinyl-CoA:L-homoserine O-succinyltransferase (EC 2.3.1.46), encoded by WP_087164443.1.
- O-Succinyl-L-homoserine + H2S => Succinate + Homocysteine in the cytosol. O4-succinyl-L-homoserine:hydrogen sulfide S-(3-amino-3-carboxypropyl)transferase (EC 2.5.1.-, 2.5.1.48), encoded by WP_087165330.1.
- H2O + S-Adenosyl-homocysteine => Homocysteine + Adenosine in the cytosol. S-Adenosyl-L-homocysteine hydrolase (EC 3.3.1.1), no gene assigned.